ModelinRefCondition_pgp161_c (bgoli/cbmpy-dev): genome-scale metabolic model of an organism or community that the file does not name
File ModelinRefCondition_pgp161_c.xml in the GitHub repository bgoli/cbmpy-dev.
Model "FAMESynFBAModel_5a03c09ddb57799ed03435916b9114e0" (cbmpy_fbc_model) generated with CBMPy (0.7.3.346) on Sun, 09 Oct 2016 21:54:43.

The model has 905 reactions, 817 metabolites and 0 genes. Metabolites by compartment: cytosol 696, periplasm 59, extracellular space 52, thylakoid lumen 10.
The model file names no subsystems; reactions are grouped by the subsystem or pathway that their identifiers have in BiGG, VMH, KEGG or MetaCyc, so a group may be only a fragment of its pathway.

Subsystems (reactions, genes):
- Cell Envelope Biosynthesis: 70, 0
- Cofactor and Prosthetic Group Biosynthesis: 67, 0
- Exchange and demand reactions: 61, 0
- Reactions with no subsystem: 47, 0
- Transport, Outer Membrane Porin: 44, 0
- Nucleotide Salvage Pathway: 40, 0
- Transport: 35, 0
- Arginine and proline metabolism: 34, 0
- Fatty acid biosynthesis: 30, 0
- Glycerophospholipid metabolism: 24, 0
- Transport, Inner Membrane: 23, 0
- Galactolipids metabolism: 23, 0
- Glycolysis / Gluconeogenesis: 22, 0
- Alternate Carbon Metabolism: 19, 0
- Tyrosine, Tryptophan, and Phenylalanine Metabolism: 19, 0
- tRNA charging: 19, 0
- Porphyrin and chlorophyll metabolism: 19, 0
- Purine and Pyrimidine Biosynthesis: 17, 0
- Oxidative Phosphorylation: 16, 0
- Valine, leucine, and isoleucine metabolism: 14, 0
- Carotenoid biosynthesis: 13, 0
- Pentose phosphate pathway: 12, 0
- Folate Metabolism: 12, 0
- Photosynthesis: 11, 0
- Inorganic Ion Transport and Metabolism: 11, 0
- Sulfolipid Biosynthesis: 10, 0
- Histidine metabolism: 10, 0
- Threonine and Lysine Metabolism: 10, 0
- Citric Acid Cycle: 7, 0
- Ubiquinone and other pterpenoids biosynthesis: 7, 0
- Alanine and Aspartate Metabolism: 6, 0
- Cysteine Metabolism: 6, 0
- Glutamate metabolism: 6, 0
- Lipopolysaccharide Biosynthesis / Recycling: 5, 0
- Pyruvate metabolism: 5, 0
- Glyoxylate and dicarboxylate metabolism: 5, 0
- Nitrogen metabolism: 5, 0
- Methionine Metabolism: 5, 0
- Vitamins and Cofactor Biosynthesis: 4, 0
- Riboflavin metabolism: 3, 0
- Starch and sucrose metabolism: 3, 0
- Fructose and mannose metabolism: 3, 0
- Terpenoid backbone biosynthesis: 3, 0
- Methylglyoxal Metabolism: 3, 0
- Anaplerotic Reactions: 3, 0
- Membrane Lipid Metabolism: 3, 0
- Peptidoglycan biosynthesis: 2, 0
- Vitamin B6 metabolism: 2, 0
- Butanoate metabolism: 2, 0
- Glyoxylate Metabolism: 2, 0
- Cofactor biosynthesis: Vitamin B12: 2, 0
- Heme Degradation: 2, 0
- PHB byosynthesis: 2, 0
- Nucleotides: 2, 0
- cyanophycin metabolism: 2, 0
- Central Metabolism: 2, 0
- Steroid biosynthesis: 2, 0
- Purine metabolism: 2, 0
- NAD Metabolism: 2, 0
- Pyrimidine metabolism: 2, 0
- Gluconeogenesis: 2, 0
- Glycine, serine, alanine, and threonine metabolism: 2, 0
- Polyprenyl Metabolism: 2, 0
- Glycogen and sucrose metabolism: 2, 0
- Tyrosine metabolism: 2, 0
- Folate biosynthesis: 2, 0
- Galactose metabolism: 2, 0
- Glutathione metabolism: 2, 0
- Glycine and Serine Metabolism: 2, 0
- Purine synthesis: 2, 0
- Transport: Thylakoid Membrane: 2, 0
- Nucleotide Metabolism: 1, 0
- Tetrahydrobiopterin: 1, 0
- ROS Detoxification: 1, 0
- Respiration: 1, 0
- Carbon fixation: 1, 0
- TCA cycle: 1, 0
- Amino Acid Metabolism: 1, 0
- Sulfur Cysteine and methionine metabolism: 1, 0
- Sterol Metabolism: 1, 0
- beta-Alanine metabolism: 1, 0
- Pyridoxine Metabolism: 1, 0
- Hydrogen production: 1, 0
- Phenylalanine metabolism: 1, 0
- Transport, Outer Membrane: 1, 0
- Cholesterol metabolism: 1, 0
- Thiamin Biosynthesis: 1, 0
- Thiamine metabolism: 1, 0
- CoA Biosynthesis: 1, 0
- Transport, extracellular: 1, 0
- Urea cycle/amino group metabolism: 1, 0
- Calvin cycle/Pentose phosphate pathway: 1, 0
- Biomass and maintenance functions: 1, 0
- IMP Biosynthesis: 1, 0
- Transport, ABC system: 1, 0
- Vitamin B12 metabolism: 1, 0
- COA SYNTHESIS: 1, 0
- Tryptophan metabolism: 1, 0
- Peptidoglycan Metabolism: 1, 0
- Cofactor and Prosthetic Group Biosynthesis, Porphyrin and Chlorophyll Metabolism: 1, 0
- Heme synthesis: 1, 0
- Inositol phosphate metabolism: 1, 0
- Terpenoid Biosynthesis: 1, 0
- Phenylalanine, tyrosine and tryptophan biosynthesis: 1, 0
- Glycerolipid metabolism: 1, 0
- Phylloquinone biosynthesis: 1, 0
- Glycine, serine and threonine metabolism: 1, 0
- Methionine and cysteine metabolism: 1, 0
- UREA CYCLE: 1, 0
- Photorespiration/Glyoxylate Degredation: 1, 0
- Aminosugar metabolism: 1, 0
- Carbohydrate Metabolism: 1, 0

Biomass reaction BiomassLipid: 0.13211 Digalactosyl-diacylglycerol(n-C16) + 0.009757 Digalactosyl-diacylglycerol(n-C16_1) + 0.00226 Digalactosyl-diacylglycerol(n-C18_0) + 0.002953 Digalactosyl-diacylglycerol(n-C18_1) + 0.002953 Digalactosyl-diacylglycerol(n-C18_1) + 0.033727 Digalactosyl-diacylglycerol(n-C18_2) + 0.073361 Digalactosyl-diacylglycerol(n-C18_3) + 0.000963 Digalactosyl-diacylglycerol(n-C18_3) + 0.00398 Digalactosyl-diacylglycerol(n-C18_4) + 0.192938 1,2-Diacyl-3-beta-D-galactosyl-sn-glycerol (n-C16) + 0.01123 1,2-Diacyl-3-beta-D-galactosyl-sn-glycerol (n-C16_1) + 0.000497 1,2-Diacyl-3-beta-D-galactosyl-sn-glycerol (n-C18_0) + 0.004602 1,2-Diacyl-3-beta-D-galactosyl-sn-glycerol (n-C18_1) + 0.004602 1,2-Diacyl-3-beta-D-galactosyl-sn-glycerol (n-C18_1) + 0.061434 1,2-Diacyl-3-beta-D-galactosyl-sn-glycerol (n-C18_2) + 0.091587 1,2-Diacyl-3-beta-D-galactosyl-sn-glycerol (n-C18_3) + 0.00046 1,2-Diacyl-3-beta-D-galactosyl-sn-glycerol (n-C18_3) + 0.002761 1,2-Diacyl-3-beta-D-galactosyl-sn-glycerol (n-C18_4) + 0.05087 Phosphatidylglycerol (dihexadecanoyl, n-C16_0) + 0.000867 Phosphatidylglycerol (dihexadec-9-enoyl, n-C16_1) + 0.001744 Phosphatidylglycerol (dioctadecanoyl, n-C18_0) + 0.003246 Phosphatidylglycerol (dioctadec-9-enoyl, n-C18_1) + 0.003246 Phosphatidylglycerol (dioctadec-enoyl, n-C18_1) + 0.032967 Phosphatidylglycerol (dioctadec-9-12-dienoyl, n-C18_2) + 6e-06 Phosphatidylglycerol (dioctadec-6-9-12-trienoyl, n-C18_3) + 0.008236 Phosphatidylglycerol (dioctadec-9-12-15-trienoyl, n-C18_3) + 6e-06 Phosphatidylglycerol (dioctadec-6-9-12-15-tetraenoyl, n-C18_4) + 0.151958 Sulfoquinovosyldiacylglycerol (n-C16_0) + 0.017555 Sulfoquinovosyldiacylglycerol (n-C16_1) + 0.003336 Sulfoquinovosyldiacylglycerol (n-C18_0) + 0.01952 Sulfoquinovosyldiacylglycerol (n-C18_1) + 0.01952 Sulfoquinovosyldiacylglycerol (n-C18_1) + 0.051887 Sulfoquinovosyldiacylglycerol (n-C18_2) + 0.001606 Sulfoquinovosyldiacylglycerol (n-C18_3) + 0.002224 Sulfoquinovosyldiacylglycerol (n-C18_3) + 6e-06 Sulfoquinovosyldiacylglycerol (n-C18_4) => Biomass Lipid

Biomass reaction BiomassProtein: 0.0849442 L-Alanine + 0.050423 L-Arginine + 0.0405602 L-Asparagine + 0.050323 L-Aspartate + 0.00996374 L-Cysteine + 0.0556556 L-Glutamine + 0.0605881 L-Glutamate + 0.0738726 Glycine + 0.018619 L-Histidine + 0.0628011 L-Isoleucine + 0.114131 L-Leucine + 0.0418688 L-Lysine + 0.0196255 L-Methionine + 0.040158 L-Phenylalanine + 0.0513274 L-Proline + 0.0580707 L-Serine + 0.0549512 L-Threonine + 0.0154991 L-Tryptophan + 0.0291865 L-Tyrosine + 0.0674315 L-Valine + 4.32 ATP + 4.32 H2O => 4.32 ADP + 4.32 Phosphate + 4.32 H+ + Biomass Protein